Cardiolipin Biosynthesis CL(18:4(6Z,9Z,12Z,15Z)/18:0/20:5(5Z,8Z,11Z,14Z,17Z)/22:6(4Z,7Z,10Z,13Z,16Z,19Z)) (SMP0219587)

Organism: Homo sapiens
Category: Metabolite Pathway / Metabolic

Description
Cardiolipin (CL) is an important component of the inner mitochondrial membrane where it constitutes about 20% of the total lipid composition. It is essential for the optimal function of numerous enzymes that are involved in mitochondrial energy metabolism (Wikipedia). Cardiolipin biosynthesis occurs mainly in the mitochondria, but there also exists an alternative synthesis route for CDP-diacylglycerol that takes place in the endoplasmic reticulum. This second route may supplement this pathway. All membrane-localized enzymes are coloured dark green in the image. First, dihydroxyacetone phosphate (or glycerone phosphate) from glycolysis is used by the cytosolic enzyme glycerol-3-phosphate dehydrogenase [NAD(+)] to synthesize sn-glycerol 3-phosphate. Second, the mitochondrial outer membrane enzyme glycerol-3-phosphate acyltransferase esterifies an acyl-group to the sn-1 position of sn-glycerol 3-phosphate to form 1-acyl-sn-glycerol 3-phosphate (lysophosphatidic acid or LPA). Third, the enzyme 1-acyl-sn-glycerol-3-phosphate acyltransferase converts LPA into phosphatidic acid (PA or 1,2-diacyl-sn-glycerol 3-phosphate) by esterifying an acyl-group to the sn-2 position of the glycerol backbone. PA is then transferred to the inner mitochondrial membrane to continue cardiolipin synthesis. Fourth, magnesium-dependent phosphatidate cytidylyltransferase catalyzes the conversion of PA into CDP-diacylglycerol. Fifth, CDP-diacylglycerol--glycerol-3-phosphate 3-phosphatidyltransferase synthesizes phosphatidylglycerophosphate (PGP). Sixth, phosphatidylglycerophosphatase and protein-tyrosine phosphatase dephosphorylates PGP to form phosphatidylglycerol (PG). Last, cardiolipin synthase catalyzes the synthesis of cardiolipin by transferring a phosphatidyl group from a second CDP-diacylglycerol to PG. It requires a divalent metal cation cofactor.

Proteins
Glycerol-3-phosphate dehydrogenase [NAD(+)], cytoplasmic (GPD1, P21695); 1-Acyl-sn-glycerol-3-phosphate acyltransferase epsilon (AGPAT5, Q9NUQ2); Phosphatidate cytidylyltransferase 2 (CDS2, O95674); CDP-diacylglycerol--glycerol-3-phosphate 3-phosphatidyltransferase, mitochondrial (PGS1, Q32NB8); Phosphatidylglycerophosphatase and protein-tyrosine phosphatase 1 (PTPMT1, Q8WUK0); Cardiolipin synthase (CRLS1, Q9UJA2); Glycerol-3-phosphate acyltransferase

Genes in the diagram
GPAM

Metabolites
Coenzyme A; Cytidine monophosphate; Cytidine triphosphate; Dihydroxyacetone phosphate; Glycerol 3-phosphate; Hydrogen Ion; LysoPA(18:4(6Z,9Z,12Z,15Z)/0:0); NAD; NADH; PA(18:4(6Z,9Z,12Z,15Z)/18:0); PG(16:0/16:0); Phosphate; Pyrophosphate; Stearidonoyl-CoA; Stearoyl-CoA; Water

Reactions among these elements
1. Dihydroxyacetone phosphate + NADH => Glycerol 3-phosphate + NAD; catalyst: Glycerol-3-phosphate dehydrogenase [NAD(+)], cytoplasmic (GPD1)
2. Stearidonoyl-CoA + Glycerol 3-phosphate => Coenzyme A + LysoPA(18:4(6Z,9Z,12Z,15Z)/0:0); catalyst: Glycerol-3-phosphate acyltransferase (GPAM)

References
PMID 16678169, PMID 21173190, PMID 22409430, PMID 18238778, PMID 16460752, PMID 24549054, PMID 7772607, PMID 14702039, PMID 17974005